Pathway: Metabolic pathways - Euwallacea similis (part 1 of 9)
KEGG pathway esim01100
Organism: Euwallacea similis (Eukaryotes > Animals > Insects > Coleoptera)
The steps and any description are KEGG's general ones. This genome's genes are matched to them by orthology.
Class: Pathway map

[Fatty acid biosynthesis, elongation (module M00083, complete in this genome)]
1. Acetyl-[acyl-carrier protein] + Malonyl-[acyl-carrier protein] <=> Acetoacetyl-[acp]. Acetyl-[acyl-carrier protein] + Malonyl-[acyl-carrier protein] <=> Acetoacetyl-[acp] + CO2 + Acyl-carrier protein (R04355, EC 2.3.1.179, 2.3.1.85). Catalysed by fatty acid synthase, animal type: 136409712, FASN1 (136411840), 136412680, 136412733; 3-oxoacyl-[acyl-carrier-protein] synthase II: 136410648, 136412484.
2. Acetoacetyl-[acp] <=> (3R)-3-Hydroxybutanoyl-[acyl-carrier protein]. (3R)-3-Hydroxybutanoyl-[acyl-carrier protein] + NADP+ <=> Acetoacetyl-[acp] + NADPH + H+ (R04533, EC 1.1.1.100, 2.3.1.85). Catalysed by 3-oxoacyl-[acyl-carrier protein] reductase: 136412673; fatty acid synthase, animal type: 136409712, FASN1, 136412680, 136412733.
3. (3R)-3-Hydroxybutanoyl-[acyl-carrier protein] <=> But-2-enoyl-[acyl-carrier protein]. (3R)-3-Hydroxybutanoyl-[acyl-carrier protein] <=> But-2-enoyl-[acyl-carrier protein] + H2O (R04428, EC 2.3.1.85). Catalysed by fatty acid synthase, animal type: 136409712, FASN1, 136412680, 136412733.
4. But-2-enoyl-[acyl-carrier protein] <=> Butyryl-[acp]. Butyryl-[acp] + NADP+ <=> But-2-enoyl-[acyl-carrier protein] + NADPH + H+ (R04430, EC 2.3.1.85, 1.3.1.-). Catalysed by fatty acid synthase, animal type: 136409712, FASN1, 136412680, 136412733; mitochondrial enoyl-[acyl-carrier protein] reductase / trans-2-enoyl-CoA reductase: 136419656.
5. Butyryl-[acp] + Malonyl-[acyl-carrier protein] <=> 3-Oxohexanoyl-[acp]. Butyryl-[acp] + Malonyl-[acyl-carrier protein] <=> 3-Oxohexanoyl-[acp] + CO2 + Acyl-carrier protein (R04952, EC 2.3.1.179, 2.3.1.85). Catalysed by fatty acid synthase, animal type: 136409712, FASN1, 136412680, 136412733; 3-oxoacyl-[acyl-carrier-protein] synthase II: 136410648, 136412484.
6. 3-Oxohexanoyl-[acp] <=> (3R)-3-Hydroxyhexanoyl-[acyl-carrier protein]. (3R)-3-Hydroxyhexanoyl-[acyl-carrier protein] + NADP+ <=> 3-Oxohexanoyl-[acp] + NADPH + H+ (R04953, EC 1.1.1.100, 2.3.1.85). Catalysed by 3-oxoacyl-[acyl-carrier protein] reductase: 136412673; fatty acid synthase, animal type: 136409712, FASN1, 136412680, 136412733.
7. (3R)-3-Hydroxyhexanoyl-[acyl-carrier protein] <=> trans-Hex-2-enoyl-[acp]. (3R)-3-Hydroxyhexanoyl-[acyl-carrier protein] <=> trans-Hex-2-enoyl-[acp] + H2O (R04954, EC 2.3.1.85). Catalysed by fatty acid synthase, animal type: 136409712, FASN1, 136412680, 136412733.
8. trans-Hex-2-enoyl-[acp] <=> Hexanoyl-[acp]. Hexanoyl-[acp] + NADP+ <=> trans-Hex-2-enoyl-[acp] + NADPH + H+ (R04956, EC 2.3.1.85, 1.3.1.-). Catalysed by fatty acid synthase, animal type: 136409712, FASN1, 136412680, 136412733; mitochondrial enoyl-[acyl-carrier protein] reductase / trans-2-enoyl-CoA reductase: 136419656.
9. Hexanoyl-[acp] + Malonyl-[acyl-carrier protein] <=> 3-Oxooctanoyl-[acp]. Hexanoyl-[acp] + Malonyl-[acyl-carrier protein] <=> 3-Oxooctanoyl-[acp] + CO2 + Acyl-carrier protein (R04957, EC 2.3.1.179, 2.3.1.85). Catalysed by fatty acid synthase, animal type: 136409712, FASN1, 136412680, 136412733; 3-oxoacyl-[acyl-carrier-protein] synthase II: 136410648, 136412484.
10. 3-Oxooctanoyl-[acp] <=> (3R)-3-Hydroxyoctanoyl-[acyl-carrier protein]. (3R)-3-Hydroxyoctanoyl-[acyl-carrier protein] + NADP+ <=> 3-Oxooctanoyl-[acp] + NADPH + H+ (R04536, EC 1.1.1.100, 2.3.1.85). Catalysed by 3-oxoacyl-[acyl-carrier protein] reductase: 136412673; fatty acid synthase, animal type: 136409712, FASN1, 136412680, 136412733.
11. (3R)-3-Hydroxyoctanoyl-[acyl-carrier protein] <=> trans-Oct-2-enoyl-[acp]. (3R)-3-Hydroxyoctanoyl-[acyl-carrier protein] <=> trans-Oct-2-enoyl-[acp] + H2O (R04537, EC 2.3.1.85). Catalysed by fatty acid synthase, animal type: 136409712, FASN1, 136412680, 136412733.
12. trans-Oct-2-enoyl-[acp] <=> Octanoyl-[acp]. Octanoyl-[acp] + NADP+ <=> trans-Oct-2-enoyl-[acp] + NADPH + H+ (R04959, EC 2.3.1.85, 1.3.1.-). Catalysed by fatty acid synthase, animal type: 136409712, FASN1, 136412680, 136412733; mitochondrial enoyl-[acyl-carrier protein] reductase / trans-2-enoyl-CoA reductase: 136419656.
13. Octanoyl-[acp] + Malonyl-[acyl-carrier protein] <=> 3-Oxodecanoyl-[acp]. Octanoyl-[acp] + Malonyl-[acyl-carrier protein] <=> 3-Oxodecanoyl-[acp] + CO2 + Acyl-carrier protein (R04960, EC 2.3.1.179, 2.3.1.85). Catalysed by fatty acid synthase, animal type: 136409712, FASN1, 136412680, 136412733; 3-oxoacyl-[acyl-carrier-protein] synthase II: 136410648, 136412484.
14. 3-Oxodecanoyl-[acp] <=> (3R)-3-Hydroxydecanoyl-[acyl-carrier protein]. (3R)-3-Hydroxydecanoyl-[acyl-carrier protein] + NADP+ <=> 3-Oxodecanoyl-[acp] + NADPH (R04534, EC 1.1.1.100, 2.3.1.85). Catalysed by 3-oxoacyl-[acyl-carrier protein] reductase: 136412673; fatty acid synthase, animal type: 136409712, FASN1, 136412680, 136412733.
15. (3R)-3-Hydroxydecanoyl-[acyl-carrier protein] <=> trans-Dec-2-enoyl-[acp]. (3R)-3-Hydroxydecanoyl-[acyl-carrier protein] <=> trans-Dec-2-enoyl-[acp] + H2O (R04535, EC 2.3.1.85). Catalysed by fatty acid synthase, animal type: 136409712, FASN1, 136412680, 136412733.
16. trans-Dec-2-enoyl-[acp] <=> Decanoyl-[acp]. Decanoyl-[acp] + NADP+ <=> trans-Dec-2-enoyl-[acp] + NADPH + H+ (R04962, EC 2.3.1.85, 1.3.1.-). Catalysed by fatty acid synthase, animal type: 136409712, FASN1, 136412680, 136412733; mitochondrial enoyl-[acyl-carrier protein] reductase / trans-2-enoyl-CoA reductase: 136419656.
17. Decanoyl-[acp] + Malonyl-[acyl-carrier protein] <=> 3-Oxododecanoyl-[acp]. Decanoyl-[acp] + Malonyl-[acyl-carrier protein] <=> 3-Oxododecanoyl-[acp] + CO2 + Acyl-carrier protein (R04963, EC 2.3.1.179, 2.3.1.85). Catalysed by fatty acid synthase, animal type: 136409712, FASN1, 136412680, 136412733; 3-oxoacyl-[acyl-carrier-protein] synthase II: 136410648, 136412484.
18. 3-Oxododecanoyl-[acp] <=> (3R)-3-Hydroxydodecanoyl-[acyl-carrier protein]. (3R)-3-Hydroxydodecanoyl-[acyl-carrier protein] + NADP+ <=> 3-Oxododecanoyl-[acp] + NADPH + H+ (R04964, EC 1.1.1.100, 2.3.1.85). Catalysed by 3-oxoacyl-[acyl-carrier protein] reductase: 136412673; fatty acid synthase, animal type: 136409712, FASN1, 136412680, 136412733.
19. (3R)-3-Hydroxydodecanoyl-[acyl-carrier protein] <=> trans-Dodec-2-enoyl-[acp]. (3R)-3-Hydroxydodecanoyl-[acyl-carrier protein] <=> trans-Dodec-2-enoyl-[acp] + H2O (R04965, EC 2.3.1.85). Catalysed by fatty acid synthase, animal type: 136409712, FASN1, 136412680, 136412733.
20. trans-Dodec-2-enoyl-[acp] <=> Dodecanoyl-[acyl-carrier protein]. Dodecanoyl-[acyl-carrier protein] + NADP+ <=> trans-Dodec-2-enoyl-[acp] + NADPH + H+ (R04725, EC 2.3.1.85, 1.3.1.-). Catalysed by fatty acid synthase, animal type: 136409712, FASN1, 136412680, 136412733; mitochondrial enoyl-[acyl-carrier protein] reductase / trans-2-enoyl-CoA reductase: 136419656.
21. Dodecanoyl-[acyl-carrier protein] + Malonyl-[acyl-carrier protein] <=> 3-Oxotetradecanoyl-[acp]. Dodecanoyl-[acyl-carrier protein] + Malonyl-[acyl-carrier protein] <=> 3-Oxotetradecanoyl-[acp] + CO2 + Acyl-carrier protein (R04726, EC 2.3.1.179, 2.3.1.85). Catalysed by fatty acid synthase, animal type: 136409712, FASN1, 136412680, 136412733; 3-oxoacyl-[acyl-carrier-protein] synthase II: 136410648, 136412484.
22. 3-Oxotetradecanoyl-[acp] <=> (3R)-3-Hydroxytetradecanoyl-[acyl-carrier protein]. (3R)-3-Hydroxytetradecanoyl-[acyl-carrier protein] + NADP+ <=> 3-Oxotetradecanoyl-[acp] + NADPH + H+ (R04566, EC 1.1.1.100, 2.3.1.85). Catalysed by 3-oxoacyl-[acyl-carrier protein] reductase: 136412673; fatty acid synthase, animal type: 136409712, FASN1, 136412680, 136412733.
23. (3R)-3-Hydroxytetradecanoyl-[acyl-carrier protein] <=> trans-Tetradec-2-enoyl-[acp]. (3R)-3-Hydroxytetradecanoyl-[acyl-carrier protein] <=> trans-Tetradec-2-enoyl-[acp] + H2O (R04568, EC 2.3.1.85). Catalysed by fatty acid synthase, animal type: 136409712, FASN1, 136412680, 136412733.
24. trans-Tetradec-2-enoyl-[acp] <=> Tetradecanoyl-[acp]. Tetradecanoyl-[acp] + NADP+ <=> trans-Tetradec-2-enoyl-[acp] + NADPH + H+ (R04967, EC 2.3.1.85, 1.3.1.-). Catalysed by fatty acid synthase, animal type: 136409712, FASN1, 136412680, 136412733; mitochondrial enoyl-[acyl-carrier protein] reductase / trans-2-enoyl-CoA reductase: 136419656.
25. Tetradecanoyl-[acp] + Malonyl-[acyl-carrier protein] <=> 3-Oxohexadecanoyl-[acp]. Tetradecanoyl-[acp] + Malonyl-[acyl-carrier protein] <=> 3-Oxohexadecanoyl-[acp] + CO2 + Acyl-carrier protein (R04968, EC 2.3.1.179, 2.3.1.85). Catalysed by fatty acid synthase, animal type: 136409712, FASN1, 136412680, 136412733; 3-oxoacyl-[acyl-carrier-protein] synthase II: 136410648, 136412484.
26. 3-Oxohexadecanoyl-[acp] <=> (3R)-3-Hydroxypalmitoyl-[acyl-carrier protein]. (3R)-3-Hydroxypalmitoyl-[acyl-carrier protein] + NADP+ <=> 3-Oxohexadecanoyl-[acp] + NADPH + H+ (R04543, EC 1.1.1.100, 2.3.1.85). Catalysed by 3-oxoacyl-[acyl-carrier protein] reductase: 136412673; fatty acid synthase, animal type: 136409712, FASN1, 136412680, 136412733.
27. (3R)-3-Hydroxypalmitoyl-[acyl-carrier protein] <=> trans-Hexadec-2-enoyl-[acp]. (3R)-3-Hydroxypalmitoyl-[acyl-carrier protein] <=> trans-Hexadec-2-enoyl-[acp] + H2O (R04544, EC 2.3.1.85). Catalysed by fatty acid synthase, animal type: 136409712, FASN1, 136412680, 136412733.
28. trans-Hexadec-2-enoyl-[acp] <=> Hexadecanoyl-[acp]. Hexadecanoyl-[acp] + NADP+ <=> trans-Hexadec-2-enoyl-[acp] + NADPH + H+ (R04970, EC 2.3.1.85, 1.3.1.-). Catalysed by fatty acid synthase, animal type: 136409712, FASN1, 136412680, 136412733; mitochondrial enoyl-[acyl-carrier protein] reductase / trans-2-enoyl-CoA reductase: 136419656.

[beta-Oxidation (module M00087, complete in this genome)]
1. Palmitoyl-CoA <=> trans-Hexadec-2-enoyl-CoA. Palmitoyl-CoA + FAD <=> trans-Hexadec-2-enoyl-CoA + FADH2 (R01279, EC 1.3.3.6, 1.3.8.7, 1.3.8.9). Catalysed by acyl-CoA oxidase: 136408269, 136408987, 136408995, 136409018, 136409278; acyl-CoA dehydrogenase: Mcad (136414517); very long chain acyl-CoA dehydrogenase: Acadvl (136410579).
2. trans-Hexadec-2-enoyl-CoA <=> (S)-3-Hydroxyhexadecanoyl-CoA. (S)-3-Hydroxyhexadecanoyl-CoA <=> trans-Hexadec-2-enoyl-CoA + H2O (R04738, EC 4.2.1.17). Catalysed by enoyl-CoA hydratase: Echs1 (136411420); enoyl-CoA hydratase / long-chain 3-hydroxyacyl-CoA dehydrogenase: Mtpalpha (136420068).
3. (S)-3-Hydroxyhexadecanoyl-CoA <=> 3-Oxopalmitoyl-CoA. (S)-3-Hydroxyhexadecanoyl-CoA + NAD+ <=> 3-Oxopalmitoyl-CoA + NADH + H+ (R04737, EC 1.1.1.211, 1.1.1.35). Catalysed by 3-hydroxyacyl-CoA dehydrogenase: 136412683; enoyl-CoA hydratase / long-chain 3-hydroxyacyl-CoA dehydrogenase: Mtpalpha.
4. 3-Oxopalmitoyl-CoA <=> Tetradecanoyl-CoA + Acetyl-CoA. Tetradecanoyl-CoA + Acetyl-CoA <=> CoA + 3-Oxopalmitoyl-CoA (R03991, EC 2.3.1.16). Catalysed by acetyl-CoA acyltransferase 2: yip2 (136410867); acetyl-CoA acyltransferase: Mtpbeta (136411403).
5. Tetradecanoyl-CoA <=> trans-Tetradec-2-enoyl-CoA. Tetradecanoyl-CoA + FAD <=> trans-Tetradec-2-enoyl-CoA + FADH2 (R03990, EC 1.3.3.6, 1.3.8.7, 1.3.8.9). Catalysed by acyl-CoA oxidase: 136408269, 136408987, 136408995, 136409018, 136409278; acyl-CoA dehydrogenase: Mcad; very long chain acyl-CoA dehydrogenase: Acadvl.
6. trans-Tetradec-2-enoyl-CoA <=> (S)-3-Hydroxytetradecanoyl-CoA. (S)-3-Hydroxytetradecanoyl-CoA <=> trans-Tetradec-2-enoyl-CoA + H2O (R04740, EC 4.2.1.17). Catalysed by enoyl-CoA hydratase: Echs1; enoyl-CoA hydratase / long-chain 3-hydroxyacyl-CoA dehydrogenase: Mtpalpha.
7. (S)-3-Hydroxytetradecanoyl-CoA <=> 3-Oxotetradecanoyl-CoA. (S)-3-Hydroxytetradecanoyl-CoA + NAD+ <=> 3-Oxotetradecanoyl-CoA + NADH (R04739, EC 1.1.1.211, 1.1.1.35). Catalysed by 3-hydroxyacyl-CoA dehydrogenase: 136412683; enoyl-CoA hydratase / long-chain 3-hydroxyacyl-CoA dehydrogenase: Mtpalpha.
8. 3-Oxotetradecanoyl-CoA <=> Lauroyl-CoA + Acetyl-CoA. Lauroyl-CoA + Acetyl-CoA <=> CoA + 3-Oxotetradecanoyl-CoA (R03858, EC 2.3.1.16). Catalysed by acetyl-CoA acyltransferase 2: yip2; acetyl-CoA acyltransferase: Mtpbeta.
9. Lauroyl-CoA <=> 2-trans-Dodecenoyl-CoA. Lauroyl-CoA + FAD <=> 2-trans-Dodecenoyl-CoA + FADH2 (R03857, EC 1.3.3.6, 1.3.8.7). Catalysed by acyl-CoA oxidase: 136408269, 136408987, 136408995, 136409018, 136409278; acyl-CoA dehydrogenase: Mcad.
10. 2-trans-Dodecenoyl-CoA <=> (S)-3-Hydroxydodecanoyl-CoA. (S)-3-Hydroxydodecanoyl-CoA <=> 2-trans-Dodecenoyl-CoA + H2O (R04170, EC 4.2.1.17). Catalysed by enoyl-CoA hydratase: Echs1; enoyl-CoA hydratase / long-chain 3-hydroxyacyl-CoA dehydrogenase: Mtpalpha.
11. (S)-3-Hydroxydodecanoyl-CoA <=> 3-Oxododecanoyl-CoA. (S)-3-Hydroxydodecanoyl-CoA + NAD+ <=> 3-Oxododecanoyl-CoA + NADH + H+ (R04741, EC 1.1.1.211, 1.1.1.35). Catalysed by 3-hydroxyacyl-CoA dehydrogenase: 136412683; enoyl-CoA hydratase / long-chain 3-hydroxyacyl-CoA dehydrogenase: Mtpalpha.
12. 3-Oxododecanoyl-CoA <=> Decanoyl-CoA + Acetyl-CoA. Decanoyl-CoA + Acetyl-CoA <=> CoA + 3-Oxododecanoyl-CoA (R04742, EC 2.3.1.16). Catalysed by acetyl-CoA acyltransferase 2: yip2; acetyl-CoA acyltransferase: Mtpbeta.
13. Decanoyl-CoA <=> trans-Dec-2-enoyl-CoA. Decanoyl-CoA + FAD <=> trans-Dec-2-enoyl-CoA + FADH2 (R04754, EC 1.3.3.6, 1.3.8.7). Catalysed by acyl-CoA oxidase: 136408269, 136408987, 136408995, 136409018, 136409278; acyl-CoA dehydrogenase: Mcad.
14. trans-Dec-2-enoyl-CoA <=> (S)-Hydroxydecanoyl-CoA. (S)-Hydroxydecanoyl-CoA <=> trans-Dec-2-enoyl-CoA + H2O (R04744, EC 4.2.1.17). Catalysed by enoyl-CoA hydratase: Echs1; enoyl-CoA hydratase / long-chain 3-hydroxyacyl-CoA dehydrogenase: Mtpalpha.
15. (S)-Hydroxydecanoyl-CoA <=> 3-Oxodecanoyl-CoA. (S)-Hydroxydecanoyl-CoA + NAD+ <=> 3-Oxodecanoyl-CoA + NADH + H+ (R04743, EC 1.1.1.211, 1.1.1.35). Catalysed by 3-hydroxyacyl-CoA dehydrogenase: 136412683; enoyl-CoA hydratase / long-chain 3-hydroxyacyl-CoA dehydrogenase: Mtpalpha.
16. 3-Oxodecanoyl-CoA <=> Octanoyl-CoA + Acetyl-CoA. Octanoyl-CoA + Acetyl-CoA <=> CoA + 3-Oxodecanoyl-CoA (R03778, EC 2.3.1.16). Catalysed by acetyl-CoA acyltransferase 2: yip2; acetyl-CoA acyltransferase: Mtpbeta.
17. Octanoyl-CoA <=> trans-Oct-2-enoyl-CoA. Octanoyl-CoA + FAD <=> trans-Oct-2-enoyl-CoA + FADH2 (R03777, EC 1.3.3.6, 1.3.8.7). Catalysed by acyl-CoA oxidase: 136408269, 136408987, 136408995, 136409018, 136409278; acyl-CoA dehydrogenase: Mcad.
18. trans-Oct-2-enoyl-CoA <=> (S)-3-Hydroxyoctanoyl-CoA. (S)-3-Hydroxyoctanoyl-CoA <=> trans-Oct-2-enoyl-CoA + H2O (R04746, EC 4.2.1.17). Catalysed by enoyl-CoA hydratase: Echs1; enoyl-CoA hydratase / long-chain 3-hydroxyacyl-CoA dehydrogenase: Mtpalpha.
19. (S)-3-Hydroxyoctanoyl-CoA <=> 3-Oxooctanoyl-CoA. (S)-3-Hydroxyoctanoyl-CoA + NAD+ <=> 3-Oxooctanoyl-CoA + NADH + H+ (R04745, EC 1.1.1.211, 1.1.1.35). Catalysed by 3-hydroxyacyl-CoA dehydrogenase: 136412683; enoyl-CoA hydratase / long-chain 3-hydroxyacyl-CoA dehydrogenase: Mtpalpha.
20. 3-Oxooctanoyl-CoA <=> Hexanoyl-CoA + Acetyl-CoA. Hexanoyl-CoA + Acetyl-CoA <=> CoA + 3-Oxooctanoyl-CoA (R04747, EC 2.3.1.16). Catalysed by acetyl-CoA acyltransferase 2: yip2; acetyl-CoA acyltransferase: Mtpbeta.
21. Hexanoyl-CoA <=> trans-Hex-2-enoyl-CoA. Hexanoyl-CoA + FAD <=> trans-Hex-2-enoyl-CoA + FADH2 (R04751, EC 1.3.3.6, 1.3.8.1, 1.3.8.5, 1.3.8.7). Catalysed by acyl-CoA oxidase: 136408269, 136408987, 136408995, 136409018, 136409278; butyryl-CoA dehydrogenase: 136411745, Arc42 (136416366); acyl-CoA dehydrogenase: Mcad; short-chain 2-methylacyl-CoA dehydrogenase: 136414248.
22. trans-Hex-2-enoyl-CoA <=> (S)-Hydroxyhexanoyl-CoA. (S)-Hydroxyhexanoyl-CoA <=> trans-Hex-2-enoyl-CoA + H2O (R04749, EC 4.2.1.17). Catalysed by enoyl-CoA hydratase: Echs1; enoyl-CoA hydratase / long-chain 3-hydroxyacyl-CoA dehydrogenase: Mtpalpha.
23. (S)-Hydroxyhexanoyl-CoA <=> 3-Oxohexanoyl-CoA. (S)-Hydroxyhexanoyl-CoA + NAD+ <=> 3-Oxohexanoyl-CoA + NADH + H+ (R04748, EC 1.1.1.211, 1.1.1.35). Catalysed by 3-hydroxyacyl-CoA dehydrogenase: 136412683; enoyl-CoA hydratase / long-chain 3-hydroxyacyl-CoA dehydrogenase: Mtpalpha.
24. 3-Oxohexanoyl-CoA <=> Butanoyl-CoA + Acetyl-CoA. Acetyl-CoA + Butanoyl-CoA <=> CoA + 3-Oxohexanoyl-CoA (R01177, EC 2.3.1.16, 2.3.1.9). Catalysed by acetyl-CoA C-acetyltransferase: Acat2 (136409374), Acat1 (136420173); acetyl-CoA acyltransferase 2: yip2; acetyl-CoA acyltransferase: Mtpbeta.
25. Butanoyl-CoA <=> Crotonoyl-CoA. Butanoyl-CoA + FAD <=> FADH2 + Crotonoyl-CoA (R01175, EC 1.3.3.6, 1.3.8.1, 1.3.8.7). Catalysed by acyl-CoA oxidase: 136408269, 136408987, 136408995, 136409018, 136409278; butyryl-CoA dehydrogenase: 136411745, Arc42; acyl-CoA dehydrogenase: Mcad; short-chain 2-methylacyl-CoA dehydrogenase: 136414248.
26. Crotonoyl-CoA <=> (S)-3-Hydroxybutanoyl-CoA. (S)-3-Hydroxybutanoyl-CoA <=> Crotonoyl-CoA + H2O (R03026, EC 4.2.1.17). Catalysed by enoyl-CoA hydratase: Echs1; enoyl-CoA hydratase / long-chain 3-hydroxyacyl-CoA dehydrogenase: Mtpalpha.
27. (S)-3-Hydroxybutanoyl-CoA <=> Acetoacetyl-CoA. (S)-3-Hydroxybutanoyl-CoA + NAD+ <=> Acetoacetyl-CoA + NADH + H+ (R01975, EC 1.1.1.35). Catalysed by 3-hydroxyacyl-CoA dehydrogenase: 136412683.
28. Acetoacetyl-CoA <=> Acetyl-CoA. 2 Acetyl-CoA <=> CoA + Acetoacetyl-CoA (R00238, EC 2.3.1.16, 2.3.1.9). Catalysed by acetyl-CoA C-acetyltransferase: Acat2, Acat1; acetyl-CoA acyltransferase 2: yip2; acetyl-CoA acyltransferase: Mtpbeta.

[Fatty acid elongation in mitochondria (module M00085, complete in this genome)]
1. Acyl-CoA + Acetyl-CoA => 3-Oxoacyl-CoA. Acyl-CoA + Acetyl-CoA <=> CoA + 3-Oxoacyl-CoA (R00391, EC 2.3.1.16). Catalysed by acetyl-CoA acyltransferase 2: yip2; acetyl-CoA acyltransferase: Mtpbeta.
2. 3-Oxoacyl-CoA => (3S)-3-Hydroxyacyl-CoA. (3S)-3-Hydroxyacyl-CoA + NAD+ <=> 3-Oxoacyl-CoA + NADH + H+ (R01778, EC 1.1.1.211, 1.1.1.35). Catalysed by 3-hydroxyacyl-CoA dehydrogenase: 136412683; enoyl-CoA hydratase / long-chain 3-hydroxyacyl-CoA dehydrogenase: Mtpalpha.
3. (3S)-3-Hydroxyacyl-CoA => trans-2,3-Dehydroacyl-CoA. (3S)-3-Hydroxyacyl-CoA <=> trans-2,3-Dehydroacyl-CoA + H2O (R02685, EC 4.2.1.17). Catalysed by enoyl-CoA hydratase: Echs1; enoyl-CoA hydratase / long-chain 3-hydroxyacyl-CoA dehydrogenase: Mtpalpha.
4. trans-2,3-Dehydroacyl-CoA => Acyl-CoA. Acyl-CoA + NADP+ <=> trans-2,3-Dehydroacyl-CoA + NADPH + H+ (R07162, EC 1.3.1.38). Catalysed by mitochondrial enoyl-[acyl-carrier protein] reductase / trans-2-enoyl-CoA reductase: 136419656.
5. From the substrate of step 1: Butanoyl-CoA + Acetyl-CoA <=> 3-Oxohexanoyl-CoA. Reaction R01177 (Acat2, Acat1, yip2, Mtpbeta), as in step 24 of module M00087.
6. 3-Oxohexanoyl-CoA <=> (S)-Hydroxyhexanoyl-CoA. Reaction R04748 (136412683, Mtpalpha), as in step 23 of module M00087.
7. (S)-Hydroxyhexanoyl-CoA <=> trans-Hex-2-enoyl-CoA. Reaction R04749 (Echs1, Mtpalpha), as in step 22 of module M00087.
8. trans-Hex-2-enoyl-CoA <=> Hexanoyl-CoA. trans-Hex-2-enoyl-CoA + NADPH + H+ <=> Hexanoyl-CoA + NADP+ (R06985, EC 1.3.1.38). Catalysed by mitochondrial enoyl-[acyl-carrier protein] reductase / trans-2-enoyl-CoA reductase: 136419656.
9. Hexanoyl-CoA + Acetyl-CoA <=> 3-Oxooctanoyl-CoA. Reaction R04747 (yip2, Mtpbeta), as in step 20 of module M00087.
10. 3-Oxooctanoyl-CoA <=> (S)-3-Hydroxyoctanoyl-CoA. Reaction R04745 (136412683, Mtpalpha), as in step 19 of module M00087.
11. (S)-3-Hydroxyoctanoyl-CoA <=> trans-Oct-2-enoyl-CoA. Reaction R04746 (Echs1, Mtpalpha), as in step 18 of module M00087.
12. trans-Oct-2-enoyl-CoA <=> Octanoyl-CoA. Octanoyl-CoA + NADP+ <=> trans-Oct-2-enoyl-CoA + NADPH + H+ (R03776, EC 1.3.1.38). Catalysed by mitochondrial enoyl-[acyl-carrier protein] reductase / trans-2-enoyl-CoA reductase: 136419656.
13. Octanoyl-CoA + Acetyl-CoA <=> 3-Oxodecanoyl-CoA. Reaction R03778 (yip2, Mtpbeta), as in step 16 of module M00087.
14. 3-Oxodecanoyl-CoA <=> (S)-Hydroxydecanoyl-CoA. Reaction R04743 (136412683, Mtpalpha), as in step 15 of module M00087.
15. (S)-Hydroxydecanoyl-CoA <=> trans-Dec-2-enoyl-CoA. Reaction R04744 (Echs1, Mtpalpha), as in step 14 of module M00087.
16. trans-Dec-2-enoyl-CoA <=> Decanoyl-CoA. Decanoyl-CoA + NADP+ <=> trans-Dec-2-enoyl-CoA + NADPH + H+ (R04753, EC 1.3.1.38). Catalysed by mitochondrial enoyl-[acyl-carrier protein] reductase / trans-2-enoyl-CoA reductase: 136419656.
17. Decanoyl-CoA + Acetyl-CoA <=> 3-Oxododecanoyl-CoA. Reaction R04742 (yip2, Mtpbeta), as in step 12 of module M00087.
18. 3-Oxododecanoyl-CoA <=> (S)-3-Hydroxydodecanoyl-CoA. Reaction R04741 (136412683, Mtpalpha), as in step 11 of module M00087.
19. (S)-3-Hydroxydodecanoyl-CoA <=> 2-trans-Dodecenoyl-CoA. Reaction R04170 (Echs1, Mtpalpha), as in step 10 of module M00087.
20. 2-trans-Dodecenoyl-CoA <=> Lauroyl-CoA. Lauroyl-CoA + NADP+ <=> 2-trans-Dodecenoyl-CoA + NADPH + H+ (R03856, EC 1.3.1.38). Catalysed by mitochondrial enoyl-[acyl-carrier protein] reductase / trans-2-enoyl-CoA reductase: 136419656.
21. Lauroyl-CoA + Acetyl-CoA <=> 3-Oxotetradecanoyl-CoA. Reaction R03858 (yip2, Mtpbeta), as in step 8 of module M00087.
22. 3-Oxotetradecanoyl-CoA <=> (S)-3-Hydroxytetradecanoyl-CoA. Reaction R04739 (136412683, Mtpalpha), as in step 7 of module M00087.
23. (S)-3-Hydroxytetradecanoyl-CoA <=> trans-Tetradec-2-enoyl-CoA. Reaction R04740 (Echs1, Mtpalpha), as in step 6 of module M00087.
24. trans-Tetradec-2-enoyl-CoA <=> Tetradecanoyl-CoA. Tetradecanoyl-CoA + NADP+ <=> trans-Tetradec-2-enoyl-CoA + NADPH + H+ (R03989, EC 1.3.1.38). Catalysed by mitochondrial enoyl-[acyl-carrier protein] reductase / trans-2-enoyl-CoA reductase: 136419656.
25. Tetradecanoyl-CoA + Acetyl-CoA <=> 3-Oxopalmitoyl-CoA. Reaction R03991 (yip2, Mtpbeta), as in step 4 of module M00087.
26. 3-Oxopalmitoyl-CoA <=> (S)-3-Hydroxyhexadecanoyl-CoA. Reaction R04737 (136412683, Mtpalpha), as in step 3 of module M00087.
27. (S)-3-Hydroxyhexadecanoyl-CoA <=> trans-Hexadec-2-enoyl-CoA. Reaction R04738 (Echs1, Mtpalpha), as in step 2 of module M00087.
28. trans-Hexadec-2-enoyl-CoA <=> Palmitoyl-CoA. Palmitoyl-CoA + NADP+ <=> trans-Hexadec-2-enoyl-CoA + NADPH + H+ (R01278, EC 1.3.1.38). Catalysed by mitochondrial enoyl-[acyl-carrier protein] reductase / trans-2-enoyl-CoA reductase: 136419656.

[N-glycan precursor biosynthesis (module M00055, complete in this genome)]
1. Dolichyl phosphate <=> N-Acetyl-D-glucosaminyldiphosphodolichol. UDP-N-acetyl-alpha-D-glucosamine + Dolichyl phosphate <=> UMP + N-Acetyl-D-glucosaminyldiphosphodolichol (R05969, EC 2.7.8.15). Catalysed by UDP-N-acetylglucosamine--dolichyl-phosphate N-acetylglucosaminephosphotransferase: Alg7 (136416050).
2. N-Acetyl-D-glucosaminyldiphosphodolichol <=> N,N'-Chitobiosyldiphosphodolichol. UDP-N-acetyl-D-glucosamine + N-Acetyl-D-glucosaminyldiphosphodolichol <=> UDP + N,N'-Chitobiosyldiphosphodolichol (R05970, EC 2.4.1.141). Catalysed by beta-1,4-N-acetylglucosaminyltransferase: Alg13 (136408166), 136413877; beta-1,4-N-acetylglucosaminyltransferase: Alg14 (136413453).
3. N,N'-Chitobiosyldiphosphodolichol <=> (GlcNAc)2 (Man)1 (PP-Dol)1. GDP-D-mannose + N,N'-Chitobiosyldiphosphodolichol <=> GDP + G00003 (R05972, EC 2.4.1.142). Catalysed by beta-1,4-mannosyltransferase: Alg1 (136418204).
4. (GlcNAc)2 (Man)1 (PP-Dol)1 <=> (GlcNAc)2 (Man)2 (PP-Dol)1. GDP-D-mannose + G00003 <=> GDP + G00004 (R05973, EC 2.4.1.132). Catalysed by alpha-1,3/alpha-1,6-mannosyltransferase: Alg2 (136410175).
5. (GlcNAc)2 (Man)2 (PP-Dol)1 <=> (GlcNAc)2 (Man)3 (PP-Dol)1. GDP-D-mannose + G00004 <=> GDP + G00005 (R06238, EC 2.4.1.257). Catalysed by alpha-1,3/alpha-1,6-mannosyltransferase: Alg2.
6. (GlcNAc)2 (Man)3 (PP-Dol)1 <=> (GlcNAc)2 (Man)4 (PP-Dol)1. G00005 + GDP-D-mannose <=> G10526 + GDP (R06127, EC 2.4.1.131). Catalysed by alpha-1,2-mannosyltransferase: Alg11 (136412611).
7. (GlcNAc)2 (Man)4 (PP-Dol)1 <=> (GlcNAc)2 (Man)5 (PP-Dol)1. G10526 + GDP-D-mannose <=> G00006 + GDP (R06128, EC 2.4.1.131). Catalysed by alpha-1,2-mannosyltransferase: Alg11.
8. (GlcNAc)2 (Man)5 (PP-Dol)1 <=> (GlcNAc)2 (Man)6 (PP-Dol)1. Dolichyl phosphate D-mannose + G00006 <=> Dolichyl phosphate + G10595 (R06258, EC 2.4.1.258). Catalysed by alpha-1,3-mannosyltransferase: Alg3 (136412340).
9. (GlcNAc)2 (Man)6 (PP-Dol)1 <=> (GlcNAc)2 (Man)7 (PP-Dol)1. Dolichyl phosphate D-mannose + G10595 <=> Dolichyl phosphate + G10596 (R06259, EC 2.4.1.259). Catalysed by alpha-1,2-mannosyltransferase: Alg9 (136419441).
10. (GlcNAc)2 (Man)7 (PP-Dol)1 <=> (GlcNAc)2 (Man)8 (PP-Dol)1. Dolichyl phosphate D-mannose + G10596 <=> Dolichyl phosphate + G10597 (R06260, EC 2.4.1.260). Catalysed by alpha-1,6-mannosyltransferase: Alg12 (136411145).
11. (GlcNAc)2 (Man)8 (PP-Dol)1 <=> (GlcNAc)2 (Man)9 (PP-Dol)1. Dolichyl phosphate D-mannose + G10597 <=> Dolichyl phosphate + G00007 (R06261, EC 2.4.1.261). Catalysed by alpha-1,2-mannosyltransferase: Alg9.
12. From the substrate of step 1: Dolichyl phosphate <=> Dolichyl beta-D-glucosyl phosphate. UDP-glucose + Dolichyl phosphate <=> UDP + Dolichyl beta-D-glucosyl phosphate (R01005, EC 2.4.1.117). Catalysed by dolichyl-phosphate beta-glucosyltransferase: wol (136413263).
13. Dolichyl beta-D-glucosyl phosphate + (GlcNAc)2 (Man)9 (PP-Dol)1 <=> (Glc)1 (GlcNAc)2 (Man)9 (PP-Dol)1. Dolichyl D-glucosyl phosphate + G00007 <=> Dolichyl phosphate + G10598 (R06262, EC 2.4.1.267). Catalysed by alpha-1,3-glucosyltransferase: gny (136416585).
14. (Glc)1 (GlcNAc)2 (Man)9 (PP-Dol)1 <=> (Glc)2 (GlcNAc)2 (Man)9 (PP-Dol)1. Dolichyl D-glucosyl phosphate + G10598 <=> Dolichyl phosphate + G10599 (R06263, EC 2.4.1.265). Catalysed by alpha-1,3-glucosyltransferase: xit (136410448).
15. (Glc)2 (GlcNAc)2 (Man)9 (PP-Dol)1 <=> (Glc)3 (GlcNAc)2 (Man)9 (PP-Dol)1. Dolichyl D-glucosyl phosphate + G10599 <=> Dolichyl phosphate + G00008 (R06264, EC 2.4.1.256). Catalysed by alpha-1,2-glucosyltransferase: Alg10 (136417278).

[Citrate cycle (TCA cycle, Krebs cycle) (module M00009, complete in this genome)]
1. Acetyl-CoA + Oxaloacetate <=> Citrate. Citrate + CoA <=> Acetyl-CoA + H2O + Oxaloacetate (R00351, EC 2.3.3.1). Catalysed by citrate synthase: 136412439, kdn (136419514).
2. Citrate <=> Isocitrate. Citrate <=> cis-Aconitate + H2O (R01325, EC 4.2.1.3). Catalysed by aconitate hydratase: 136416880, 136418416; aconitate hydratase A / 2-methylisocitrate dehydratase: 136412405. Then: Isocitrate <=> cis-Aconitate + H2O (R01900, EC 4.2.1.3). Catalysed by aconitate hydratase: 136416880, 136418416; aconitate hydratase A / 2-methylisocitrate dehydratase: 136412405. Alternatively: Citrate <=> Isocitrate (R01324, EC 4.2.1.3). Catalysed by aconitate hydratase: 136416880, 136418416; aconitate hydratase A / 2-methylisocitrate dehydratase: 136412405.
3. Isocitrate <=> 2-Oxoglutarate. Isocitrate + NADP+ <=> Oxalosuccinate + NADPH + H+ (R01899, EC 1.1.1.42). Catalysed by isocitrate dehydrogenase: Idh (136408311), 136412502, 136418461. Then: Oxalosuccinate <=> 2-Oxoglutarate + CO2 (R00268, EC 1.1.1.42). Catalysed by isocitrate dehydrogenase: Idh, 136412502, 136418461. Alternatively: Isocitrate + NADP+ <=> 2-Oxoglutarate + CO2 + NADPH + H+ (R00267, EC 1.1.1.42). Catalysed by isocitrate dehydrogenase: Idh, 136412502, 136418461. Alternatively: Isocitrate + NAD+ <=> 2-Oxoglutarate + CO2 + NADH + H+ (R00709, EC 1.1.1.41). Catalysed by isocitrate dehydrogenase (NAD+): Idh3a (136408093), Idh3g (136409718), Idh3b (136413582), 136414674.
4. 2-Oxoglutarate + Enzyme N6-(lipoyl)lysine => [Dihydrolipoyllysine-residue succinyltransferase] S-succinyldihydrolipoyllysine. 2-Oxoglutarate + Thiamin diphosphate <=> 3-Carboxy-1-hydroxypropyl-ThPP + CO2 (R00621, EC 1.2.4.2). Catalysed by 2-oxoglutarate dehydrogenase E1 component: Nc73EF (136418549). Then: 3-Carboxy-1-hydroxypropyl-ThPP + Enzyme N6-(lipoyl)lysine <=> [Dihydrolipoyllysine-residue succinyltransferase] S-succinyldihydrolipoyllysine + Thiamin diphosphate (R03316, EC 1.2.4.2). Catalysed by 2-oxoglutarate dehydrogenase E1 component: Nc73EF. Alternatively: 2-Oxoglutarate + Enzyme N6-(lipoyl)lysine <=> [Dihydrolipoyllysine-residue succinyltransferase] S-succinyldihydrolipoyllysine + CO2 (R01700, EC 1.2.4.2). Catalysed by 2-oxoglutarate dehydrogenase E1 component: Nc73EF.
5. [Dihydrolipoyllysine-residue succinyltransferase] S-succinyldihydrolipoyllysine => Succinyl-CoA + Enzyme N6-(dihydrolipoyl)lysine. Succinyl-CoA + Enzyme N6-(dihydrolipoyl)lysine <=> CoA + [Dihydrolipoyllysine-residue succinyltransferase] S-succinyldihydrolipoyllysine (R02570, EC 2.3.1.61). Catalysed by 2-oxoglutarate dehydrogenase E2 component (dihydrolipoamide succinyltransferase): 136411122, 136412408.
6. Enzyme N6-(dihydrolipoyl)lysine <=> Enzyme N6-(lipoyl)lysine. Enzyme N6-(dihydrolipoyl)lysine + NAD+ <=> Enzyme N6-(lipoyl)lysine + NADH + H+ (R07618, EC 1.8.1.4). Catalysed by dihydrolipoyl dehydrogenase: 136412519, 136420079.
7. Succinyl-CoA <=> Succinate. GTP + Succinate + CoA <=> GDP + Orthophosphate + Succinyl-CoA (R00432, EC 6.2.1.4). Catalysed by succinyl-CoA synthetase alpha subunit: Scsalpha1 (136417220); succinyl-CoA synthetase beta subunit: 136412477, ScsbetaG (136414890), ScsbetaA (136418064). Alternatively: ITP + Succinate + CoA <=> IDP + Orthophosphate + Succinyl-CoA (R00727, EC 6.2.1.4). Catalysed by succinyl-CoA synthetase alpha subunit: Scsalpha1; succinyl-CoA synthetase beta subunit: 136412477, ScsbetaG, ScsbetaA.
8. Succinate <=> Fumarate. Quinone + Succinate <=> Hydroquinone + Fumarate (R02164, EC 1.3.5.1). Catalysed by succinate dehydrogenase (ubiquinone) flavoprotein subunit: SdhA (136408810); succinate dehydrogenase (ubiquinone) iron-sulfur subunit: SdhB (136416660); succinate dehydrogenase (ubiquinone) cytochrome b560 subunit: 136416654; succinate dehydrogenase (ubiquinone) membrane anchor subunit: SdhD (136408411).
9. Fumarate <=> (S)-Malate. (S)-Malate <=> Fumarate + H2O (R01082, EC 4.2.1.2). Catalysed by fumarate hydratase, class II: 136410201, 136412521.
10. (S)-Malate <=> Oxaloacetate. (S)-Malate + NAD+ <=> Oxaloacetate + NADH + H+ (R00342, EC 1.1.1.37). Catalysed by malate dehydrogenase: Mdh1 (136416287); malate dehydrogenase: Mdh2 (136418441).

[Pentose phosphate pathway (Pentose phosphate cycle) (module M00004, complete in this genome)]
1. beta-D-Glucose 6-phosphate <=> D-Glucono-1,5-lactone 6-phosphate. beta-D-Glucose 6-phosphate + NADP+ <=> D-Glucono-1,5-lactone 6-phosphate + NADPH + H+ (R02736, EC 1.1.1.363, 1.1.1.49). Catalysed by glucose-6-phosphate 1-dehydrogenase: Zw (136409749). Alternatively: beta-D-Glucose 6-phosphate + NAD+ <=> D-Glucono-1,5-lactone 6-phosphate + NADH + H+ (R10907, EC 1.1.1.363). Catalysed by glucose-6-phosphate 1-dehydrogenase: Zw.
2. D-Glucono-1,5-lactone 6-phosphate <=> 6-Phospho-D-gluconate. D-Glucono-1,5-lactone 6-phosphate + H2O <=> 6-Phospho-D-gluconate (R02035, EC 3.1.1.31). Catalysed by 6-phosphogluconolactonase: Pgls (136415633).
3. 6-Phospho-D-gluconate <=> D-Ribulose 5-phosphate. 6-Phospho-D-gluconate + NADP+ <=> D-Ribulose 5-phosphate + CO2 + NADPH + H+ (R01528, EC 1.1.1.44). Catalysed by 6-phosphogluconate dehydrogenase: Pgd (136414983). Alternatively: 6-Phospho-D-gluconate + NAD+ <=> D-Ribulose 5-phosphate + CO2 + NADH + H+ (R10221, EC 1.1.1.343). Catalysed by 6-phosphogluconate dehydrogenase: Pgd.
4. D-Ribulose 5-phosphate <=> D-Xylulose 5-phosphate (R01529, EC 5.1.3.1). Catalysed by ribulose-phosphate 3-epimerase: 136412459, Rpe (136418035).
5. From the product of step 3: D-Ribulose 5-phosphate <=> D-Ribose 5-phosphate. D-Ribose 5-phosphate <=> D-Ribulose 5-phosphate (R01056, EC 5.3.1.6). Catalysed by ribose 5-phosphate isomerase A: Rpi (136414097).
